exchange in an organism or community that the file does not name
Subsystem of Model Exported from COBRA Toolbox (emilpaulitz/PCM), a genome-scale metabolic model of an organism or community that the file does not name. It holds 26 reactions.

1. C00026[c]_EX (Exch_C00026[c])
   <=> alpha-Ketoglutarate, 2-Oxoglutarate [cytosol] + 5 constraint for import of oxaloacetate wrt carbon balance [chloroplast]

2. C00022[c]_EX (Exch_C00022[c])
   Pyruvate [cytosol] + 3 constraint for import of oxaloacetate wrt carbon balance [chloroplast] =>

Boundary reactions, cytosol, leaves the system: Adenosine 5-triphosphate; Adenosine 5-diphosphate; Glucose; Oxaloacetate; Phosphoenolpyruvate; Dihydroxyacetone phosphate; Glyceraldehyde 3-phosphate; Malate; 3-Phosphoglycerate; D-Ribulose 5-phosphate; Maltose; D-Xylulose 5-phosphate; D-Erythrose 4-phosphate; gamma-L-Glutamyl-L-cysteine; Selenohomocysteine.

Boundary reactions, cytosol, both ways: Orthophosphate; Glycolate; D-glycerate; 5,6,7,8-Tetrahydrofolate; Ammonia; Selenate.

Boundary reactions, chloroplast, leaves the system: D-Alanine; Pseudouridine; Hydrogen cyanide.